Fatty acid biosynthesis in an organism or community that the file does not name
Subsystem of gimme_rna_output (diCenzo-GC/Tn-Core), a genome-scale metabolic model of an organism or community that the file does not name. It holds 38 reactions and 37 genes.
The model file names no subsystems; reactions are grouped by the subsystem or pathway that their identifiers have in BiGG, VMH, KEGG or MetaCyc, so a group may be only a fragment of its pathway.

1. (3R)-3-Hydroxybutanoyl-[acyl-carrier-protein] hydro-lyase, EC 2.3.1.85, 2.3.1.86, 4.2.1.58
   D-3-Hydroxyhexanoyl-[acp] <-> H2O + (2E)-Hexenoyl-[acp]  (cytosol)
   Genes: smc02092 or smc00328
   Note: PROTEIN_ASSOCIATION:(fabZ or fabA);KEGG_RID:R04954;PROTEIN_CLASS:2.3.1.86

2. Hexanoyl-[acyl-carrier protein]:oxoacyl- and enoyl-reducing and, EC 1.3.1.10, 1.3.1.39, 2.3.1.85
   H+ + NADPH + (2E)-Hexenoyl-[acp] -> NADP + Hexanoyl-ACP  (cytosol)
   Genes: smb20493
   Note: PROTEIN_ASSOCIATION:smb20493;KEGG_RID:R04956;PROTEIN_CLASS:1.3.1.10 Closed in the default model.

3. hexanoyl-[acyl-carrier protein]:malonyl-[acyl-carrier-protein], EC 2.3.1.179, 2.3.1.180, 2.3.1.41
   H+ + Malonyl-acyl-carrierprotein- + Hexanoyl-ACP -> CO2 + ACP + 3-oxooctanoyl-acp  (cytosol)
   Genes: (smc01785 and (smc00574 or smc04273 or smc04275)) or smc00327
   Note: PROTEIN_ASSOCIATION:((fabH and (fabF or smc04273 or smc04275)) or fabB);KEGG_RID:R04957;PROTEIN_CLASS:2.3.1.86

4. (3R)-3-Hydroxyoctanoyl-[acyl-carrier-protein]:NADP+ oxidoreductase, EC 1.1.1.100, 2.3.1.85, 2.3.1.86
   NADP + (R)-3-Hydroxyoctanoyl-[acyl-carrier protein] <-> H+ + NADPH + 3-oxooctanoyl-acp  (cytosol)
   Genes: smc02522 or smc00778 or smc00264 or smb20871 or sma1629 or sma1398 or smc02037 or smc00372 or smc01157 or smc00136 or smc01571 or sma2019 or smc00572 or smc04391 or smc02041 or smb21474 or sma2165 or sma1367 or smb20210 or smc01991 or sma1629 or smc00268 or smc00880
   Note: PROTEIN_ASSOCIATION:(smc02522 or smc00778 or smc00264 or smb20871 or sma1629 or fabG or smc02037 or smc00372 or smc01157 or smc00136 or smc01571 or sma2019 or fabG or fabG or smc02041 or fabG or sma2165 or sma1367 or smb20210 or smc01991 or sma1629 or smc00268 or smc00880);KEGG_RID:R04536;PROTEIN_CLASS:2.3.1.86

5. dodecanoyl-[acyl-carrier-protein]:malonyl-[acyl-carrier-protein], EC 2.3.1.179, 2.3.1.180, 2.3.1.41
   H+ + Malonyl-acyl-carrierprotein- + Dodecanoyl-ACP <-> CO2 + ACP + 3-oxotetradecanoyl-acp  (cytosol)
   Genes: (smc01785 and (smc00574 or smc04273 or smc04275)) or smc00327
   Note: PROTEIN_ASSOCIATION:((fabH and (fabF or smc04273 or smc04275)) or fabB);KEGG_RID:R04726;PROTEIN_CLASS:2.3.1.86

6. (3R)-3-Hydroxytetradecanoyl-[acyl-carrier-protein]:NADP+, EC 1.1.1.100, 2.3.1.85, 2.3.1.86
   NADP + HMA <-> H+ + NADPH + 3-oxotetradecanoyl-acp  (cytosol)
   Genes: smc02522 or smc00778 or smc00264 or smb20871 or sma1629 or sma1398 or smc02037 or smc00372 or smc01157 or smc00136 or smc01571 or sma2019 or smc00572 or smc04391 or smc02041 or smb21474 or sma2165 or sma1367 or smb20210 or smc01991 or sma1629 or smc00268 or smc00880
   Note: PROTEIN_ASSOCIATION:(smc02522 or smc00778 or smc00264 or smb20871 or sma1629 or fabG or smc02037 or smc00372 or smc01157 or smc00136 or smc01571 or sma2019 or fabG or fabG or smc02041 or fabG or sma2165 or sma1367 or smb20210 or smc01991 or sma1629 or smc00268 or smc00880);KEGG_RID:R04566;PROTEIN_CLASS:2.3.1.86

7. acetyl-CoA:[acyl-carrier-protein] S-acetyltransferase, EC 2.3.1.179, 2.3.1.180, 2.3.1.38
   Acetyl-CoA + ACP <-> CoA + Acetyl-ACP  (cytosol)
   Genes: (smc01785 and (smc00574 or smc04273 or smc04275)) or smc00327
   Note: PROTEIN_ASSOCIATION:((fabH and (fabF or smc04273 or smc04275)) or fabB);KEGG_RID:R01624;PROTEIN_CLASS:2.3.1.86

8. Acyl-[acyl-carrier-protein]:malonyl-[acyl-carrier-protein], EC 2.3.1.179, 2.3.1.180, 2.3.1.41
   H+ + Malonyl-acyl-carrierprotein- + Acetyl-ACP <-> CO2 + ACP + Acetoacetyl-ACP  (cytosol)
   Genes: (smc01785 and (smc00574 or smc04273 or smc04275)) or smc00327
   Note: PROTEIN_ASSOCIATION:((fabH and (fabF or smc04273 or smc04275)) or fabB);KEGG_RID:R04355;PROTEIN_CLASS:2.3.1.86

9. (3R)-3-Hydroxybutanoyl-[acyl-carrier protein]:NADP+ oxidoreductase, EC 1.1.1.100, 2.3.1.85, 2.3.1.86
   NADP + (R)-3-Hydroxybutanoyl-[acyl-carrier protein] <-> H+ + NADPH + Acetoacetyl-ACP  (cytosol)
   Genes: smc02522 or smc00778 or smc00264 or smb20871 or sma1629 or sma1398 or smc02037 or smc00372 or smc01157 or smc00136 or smc01571 or sma2019 or smc00572 or smc04391 or smc02041 or smb21474 or sma2165 or sma1367 or smb20210 or smc01991 or sma1629 or smc00268 or smc00880
   Note: PROTEIN_ASSOCIATION:(smc02522 or smc00778 or smc00264 or smb20871 or sma1629 or fabG or smc02037 or smc00372 or smc01157 or smc00136 or smc01571 or sma2019 or fabG or fabG or smc02041 or fabG or sma2165 or sma1367 or smb20210 or smc01991 or sma1629 or smc00268 or smc00880);KEGG_RID:R04533;PROTEIN_CLASS:2.3.1.86

10. malonyl-ACP:[acyl-carrier-protein] transferase, EC 2.3.1.39, 2.3.1.85, 2.3.1.86
   ACP + Malonyl-CoA <-> CoA + Malonyl-acyl-carrierprotein-  (cytosol)
   Genes: smc00571
   Note: PROTEIN_ASSOCIATION:FabD;PROTEIN_CLASS:

11. butyryl-[acyl-carrier protein]:malonyl-[acyl-carrier-protein], EC 2.3.1.179, 2.3.1.180, 2.3.1.41
   H+ + Malonyl-acyl-carrierprotein- + Butyryl-ACP -> CO2 + ACP + 3-Oxohexanoyl-[acp]  (cytosol)
   Genes: (smc01785 and (smc00574 or smc04273 or smc04275)) or smc00327
   Note: PROTEIN_ASSOCIATION:((fabH and (fabF or smc04273 or smc04275)) or fabB);KEGG_RID:R04952;PROTEIN_CLASS:2.3.1.86

12. (3R)-3-Hydroxyhexanoyl-[acyl-carrier-protein]:NADP+ oxidoreductase, EC 1.1.1.100, 2.3.1.85, 2.3.1.86
   NADP + D-3-Hydroxyhexanoyl-[acp] <-> H+ + NADPH + 3-Oxohexanoyl-[acp]  (cytosol)
   Genes: smc02522 or smc00778 or smc00264 or smb20871 or sma1629 or sma1398 or smc02037 or smc00372 or smc01157 or smc00136 or smc01571 or sma2019 or smc00572 or smc04391 or smc02041 or smb21474 or sma2165 or sma1367 or smb20210 or smc01991 or sma1629 or smc00268 or smc00880
   Note: PROTEIN_ASSOCIATION:(smc02522 or smc00778 or smc00264 or smb20871 or sma1629 or fabG or smc02037 or smc00372 or smc01157 or smc00136 or smc01571 or sma2019 or fabG or fabG or smc02041 or fabG or sma2165 or sma1367 or smb20210 or smc01991 or sma1629 or smc00268 or smc00880);KEGG_RID:R04953;PROTEIN_CLASS:2.3.1.86

13. Decanoyl-[acyl-carrier protein]:malonyl-[acyl-carrier-protein], EC 2.3.1.179, 2.3.1.180, 2.3.1.41
   H+ + Malonyl-acyl-carrierprotein- + Decanoyl-ACP -> CO2 + ACP + 3-oxododecanoyl-acp  (cytosol)
   Genes: (smc01785 and (smc00574 or smc04273 or smc04275)) or smc00327
   Note: PROTEIN_ASSOCIATION:((fabH and (fabF or smc04273 or smc04275)) or fabB);KEGG_RID:R04963;PROTEIN_CLASS:2.3.1.86

14. (3R)-3-Hydroxydodecanoyl-[acyl-carrier-protein]:NADP+ oxidoreductase, EC 1.1.1.100, 2.3.1.85, 2.3.1.86
   NADP + D-3-Hydroxydodecanoyl-[acp] <-> H+ + NADPH + 3-oxododecanoyl-acp  (cytosol)
   Genes: smc02522 or smc00778 or smc00264 or smb20871 or sma1629 or sma1398 or smc02037 or smc00372 or smc01157 or smc00136 or smc01571 or sma2019 or smc00572 or smc04391 or smc02041 or smb21474 or sma2165 or sma1367 or smb20210 or smc01991 or sma1629 or smc00268 or smc00880
   Note: PROTEIN_ASSOCIATION:(smc02522 or smc00778 or smc00264 or smb20871 or sma1629 or fabG or smc02037 or smc00372 or smc01157 or smc00136 or smc01571 or sma2019 or fabG or fabG or smc02041 or fabG or sma2165 or sma1367 or smb20210 or smc01991 or sma1629 or smc00268 or smc00880);KEGG_RID:R04964;PROTEIN_CLASS:2.3.1.86

15. Tetradecanoyl-[acyl-carrier protein]:malonyl-[acyl-carrier-protein], EC 2.3.1.179, 2.3.1.180, 2.3.1.41
   H+ + Malonyl-acyl-carrierprotein- + Myristoyl-ACP -> CO2 + ACP + 3-oxohexadecanoyl-acp  (cytosol)
   Genes: (smc01785 and (smc00574 or smc04273 or smc04275)) or smc00327
   Note: PROTEIN_ASSOCIATION:((fabH and (fabF or smc04273 or smc04275)) or fabB);KEGG_RID:R04968;PROTEIN_CLASS:2.3.1.86

16. (3R)-3-Hydroxypalmitoyl-[acyl-carrier-protein]:NADP+ oxidoreductase, EC 1.1.1.100, 2.3.1.85, 2.3.1.86
   NADP + R-3-hydroxypalmitoyl-acyl-carrierprotein- <-> H+ + NADPH + 3-oxohexadecanoyl-acp  (cytosol)
   Genes: smc02522 or smc00778 or smc00264 or smb20871 or sma1629 or sma1398 or smc02037 or smc00372 or smc01157 or smc00136 or smc01571 or sma2019 or smc00572 or smc04391 or smc02041 or smb21474 or sma2165 or sma1367 or smb20210 or smc01991 or sma1629 or smc00268 or smc00880
   Note: PROTEIN_ASSOCIATION:(smc02522 or smc00778 or smc00264 or smb20871 or sma1629 or fabG or smc02037 or smc00372 or smc01157 or smc00136 or smc01571 or sma2019 or fabG or fabG or smc02041 or fabG or sma2165 or sma1367 or smb20210 or smc01991 or sma1629 or smc00268 or smc00880);KEGG_RID:R04543;PROTEIN_CLASS:2.3.1.86

17. Octanoyl-[acyl-carrier protein]:malonyl-[acyl-carrier-protein], EC 2.3.1.179, 2.3.1.180, 2.3.1.41
   H+ + Malonyl-acyl-carrierprotein- + Octanoyl-ACP -> CO2 + ACP + 3-oxodecanoyl-acp  (cytosol)
   Genes: (smc01785 and (smc00574 or smc04273 or smc04275)) or smc00327
   Note: PROTEIN_ASSOCIATION:((fabH and (fabF or smc04273 or smc04275)) or fabB);KEGG_RID:R04960;PROTEIN_CLASS:2.3.1.86

18. (3R)-3-Hydroxydecanoyl-[acyl-carrier-protein]:NADP+ oxidoreductase, EC 1.1.1.100, 2.3.1.85, 2.3.1.86
   NADP + (R)-3-Hydroxydecanoyl-[acyl-carrier protein] <-> H+ + NADPH + 3-oxodecanoyl-acp  (cytosol)
   Genes: smc02522 or smc00778 or smc00264 or smb20871 or sma1629 or sma1398 or smc02037 or smc00372 or smc01157 or smc00136 or smc01571 or sma2019 or smc00572 or smc04391 or smc02041 or smb21474 or sma2165 or sma1367 or smb20210 or smc01991 or sma1629 or smc00268 or smc00880
   Note: PROTEIN_ASSOCIATION:(smc02522 or smc00778 or smc00264 or smb20871 or sma1629 or fabG or smc02037 or smc00372 or smc01157 or smc00136 or smc01571 or sma2019 or fabG or fabG or smc02041 or fabG or sma2165 or sma1367 or smb20210 or smc01991 or sma1629 or smc00268 or smc00880);KEGG_RID:R04534;PROTEIN_CLASS:2.3.1.86

19. Hexanoyl-[acyl-carrier protein]:malonyl-CoA, EC 1.3.1.9, 2.3.1.86
   H+ + NADH + (2E)-Hexenoyl-[acp] -> NAD + Hexanoyl-ACP  (cytosol)
   Genes: smc00005 or smc00326
   Note: PROTEIN_ASSOCIATION:(fabI1 or fabI2);KEGG_RID:R04955;PROTEIN_CLASS:1.3.1.9

20. (3R)-3-Hydroxypalmitoyl-[acyl-carrier-protein] hydro-lyase, EC 2.3.1.85, 2.3.1.86, 4.2.1.59
   HMA <-> H2O + (2E)-Tetradecenoyl-[acp]  (cytosol)
   Genes: smc02092 or smc00328
   Note: PROTEIN_ASSOCIATION:(fabZ or fabA);KEGG_RID:R04568;PROTEIN_CLASS:2.3.1.86

21. Tetradecanoyl-[acyl-carrier protein]:malonyl-CoA, EC 1.3.1.9, 2.3.1.86
   H+ + NADH + (2E)-Tetradecenoyl-[acp] -> NAD + Myristoyl-ACP  (cytosol)
   Genes: smc00005 or smc00326
   Note: PROTEIN_ASSOCIATION:(fabI1 or fabI2);KEGG_RID:R04966;PROTEIN_CLASS:1.3.1.9

22. Tetradecanoyl-[acyl-carrier protein]:malonyl-CoA, EC 1.3.1.10, 2.3.1.85
   NADP + Myristoyl-ACP -> H+ + NADPH + (2E)-Tetradecenoyl-[acp]  (cytosol)
   Genes: smb20493
   Note: PROTEIN_ASSOCIATION:smb20493;KEGG_RID:R04967;PROTEIN_CLASS:1.3.1.10 Closed in the default model.

23. (3R)-3-Hydroxybutanoyl-[acyl-carrier-protein] hydro-lyase, EC 2.3.1.85, 2.3.1.86, 4.2.1.58
   (R)-3-Hydroxyoctanoyl-[acyl-carrier protein] <-> H2O + (2E)-Octenoyl-[acp]  (cytosol)
   Genes: smc00328 or smc02092
   Note: PROTEIN_ASSOCIATION:(fabA or fabZ);KEGG_RID:R04537;PROTEIN_CLASS:2.3.1.86

24. Octanoyl-[acyl-carrier protein]:malonyl-CoA, EC 1.3.1.9, 2.3.1.86
   H+ + NADH + (2E)-Octenoyl-[acp] -> NAD + Octanoyl-ACP  (cytosol)
   Genes: smc00005 or smc00326
   Note: PROTEIN_ASSOCIATION:(fabI1 or fabI2);KEGG_RID:R04958;PROTEIN_CLASS:1.3.1.9

25. Octanoyl-[acyl-carrier protein]:malonyl-CoA, EC 1.3.1.10, 1.3.1.39, 2.3.1.85
   H+ + NADPH + (2E)-Octenoyl-[acp] -> NADP + Octanoyl-ACP  (cytosol)
   Genes: smb20493
   Note: PROTEIN_ASSOCIATION:smb20493;KEGG_RID:R04959;PROTEIN_CLASS:1.3.1.10 Closed in the default model.

26. (3R)-3-Hydroxybutanoyl-[acyl-carrier-protein] hydro-lyase, EC 4.2.1.58
   (R)-3-Hydroxybutanoyl-[acyl-carrier protein] <-> H2O + But-2-enoyl-[acyl-carrier protein]  (cytosol)
   Genes: smc02092 or smc00328
   Note: PROTEIN_ASSOCIATION:(fabZ or fabA);KEGG_RID:R04428;PROTEIN_CLASS:4.2.1.58

27. Butyryl-[acyl-carrier protein]:malonyl-CoA, EC 1.3.1.9, 2.3.1.86
   H+ + NADH + But-2-enoyl-[acyl-carrier protein] -> NAD + Butyryl-ACP  (cytosol)
   Genes: smc00005 or smc00326
   Note: PROTEIN_ASSOCIATION:(fabI1 or fabI2);KEGG_RID:R04429;PROTEIN_CLASS:1.3.1.9

28. Butyryl-[acyl-carrier protein]:malonyl-CoA, EC 1.3.1.10
   H+ + NADPH + But-2-enoyl-[acyl-carrier protein] -> NADP + Butyryl-ACP  (cytosol)
   Genes: smb20493
   Note: PROTEIN_ASSOCIATION:smb20493;KEGG_RID:R04430;PROTEIN_CLASS:1.3.1.10 Closed in the default model.

29. (3R)-3-Hydroxybutanoyl-[acyl-carrier-protein] hydro-lyase, EC 2.3.1.85, 2.3.1.86, 4.2.1.58
   (R)-3-Hydroxydecanoyl-[acyl-carrier protein] <-> H2O + (2E)-Decenoyl-[acp]  (cytosol)
   Genes: smc00328 or smc02092
   Note: PROTEIN_ASSOCIATION:(fabA or fabZ);KEGG_RID:R04535;PROTEIN_CLASS:2.3.1.86

30. Decanoyl-[acyl-carrier protein]:malonyl-CoA, EC 1.3.1.10, 2.3.1.85
   H+ + NADPH + (2E)-Decenoyl-[acp] -> NADP + Decanoyl-ACP  (cytosol)
   Genes: smb20493
   Note: PROTEIN_ASSOCIATION:smb20493;KEGG_RID:R04962;PROTEIN_CLASS:1.3.1.10 Closed in the default model.

31. Decanoyl-[acyl-carrier protein]:malonyl-CoA, EC 1.3.1.9, 2.3.1.86
   H+ + NADH + (2E)-Decenoyl-[acp] -> NAD + Decanoyl-ACP  (cytosol)
   Genes: smc00005 or smc00326
   Note: PROTEIN_ASSOCIATION:(fabI1 or fabI2);KEGG_RID:R04961;PROTEIN_CLASS:1.3.1.9

32. Palmitate:CoA ligase (AMP-forming), EC 6.2.1.3
   H+ + ATP + CoA + Palmitate -> PPi + AMP + Palmitoyl-CoA  (cytosol)
   Genes: smc00592 or smc02162 or smc00965 or smc00261
   Note: PROTEIN_ASSOCIATION:(smc00592 or fadD or smc00965 or smc00261);KEGG_RID:R01280;PROTEIN_CLASS:6.2.1.3 Closed in the default model.

33. (3R)-3-Hydroxypalmitoyl-[acyl-carrier-protein] hydro-lyase, EC 2.3.1.85, 2.3.1.86, 4.2.1.61
   R-3-hydroxypalmitoyl-acyl-carrierprotein- <-> H2O + (2E)-Hexadecenoyl-[acp]  (cytosol)
   Genes: smc00328 or smc02092
   Note: PROTEIN_ASSOCIATION:(fabA or fabZ);KEGG_RID:R04544;PROTEIN_CLASS:2.3.1.86

34. Hexadecanoyl-[acyl-carrier protein]:malonyl-CoA, EC 1.3.1.9, 2.3.1.86
   H+ + NADH + (2E)-Hexadecenoyl-[acp] -> NAD + hexadecanoyl-acp  (cytosol)
   Genes: smc00005 or smc00326
   Note: PROTEIN_ASSOCIATION:(fabI1 or fabI2);KEGG_RID:R04969;PROTEIN_CLASS:1.3.1.9

35. Hexadecanoyl-[acyl-carrier protein:malonyl-CoA, EC 1.3.1.10, 2.3.1.85
   H+ + NADPH + (2E)-Hexadecenoyl-[acp] -> NADP + hexadecanoyl-acp  (cytosol)
   Genes: smb20493
   Note: PROTEIN_ASSOCIATION:smb20493;KEGG_RID:R04970;PROTEIN_CLASS:1.3.1.10 Closed in the default model.

36. (3R)-3-Hydroxybutanoyl-[acyl-carrier-protein] hydro-lyase, EC 2.3.1.85, 2.3.1.86, 4.2.1.58
   D-3-Hydroxydodecanoyl-[acp] <-> H2O + (2E)-Dodecenoyl-[acp]  (cytosol)
   Genes: smc02092 or smc00328
   Note: PROTEIN_ASSOCIATION:(fabZ or fabA);KEGG_RID:R04965;PROTEIN_CLASS:2.3.1.86

37. Dodecanoyl-[acyl-carrier protein]:malonyl-CoA, EC 1.3.1.9, 2.3.1.86
   H+ + NADH + (2E)-Dodecenoyl-[acp] -> NAD + Dodecanoyl-ACP  (cytosol)
   Genes: smc00005 or smc00326
   Note: PROTEIN_ASSOCIATION:(fabI1 or fabI2);KEGG_RID:R04724;PROTEIN_CLASS:1.3.1.9

38. Dodecanoyl-[acyl-carrier protein]: malonyl-CoA, EC 1.3.1.10, 1.3.1.39, 2.3.1.85
   H+ + NADPH + (2E)-Dodecenoyl-[acp] -> NADP + Dodecanoyl-ACP  (cytosol)
   Genes: smb20493
   Note: PROTEIN_ASSOCIATION:smb20493;KEGG_RID:R04725;PROTEIN_CLASS:1.3.1.10 Closed in the default model.